Glycerophospholipid metabolism in Limosilactobacillus reuteri
Subsystem of Lactobacillus reuteri strain 105n (Tjmoutinho/Lactobacillus), a genome-scale metabolic model of Limosilactobacillus reuteri. It holds 9 reactions and 6 genes.
The model file names no subsystems; reactions are grouped by the subsystem or pathway that their identifiers have in BiGG, VMH, KEGG or MetaCyc, so a group may be only a fragment of its pathway.

- H2O + Glycerophosphocholine → H+ + Glycerol-3-phosphate + Choline in the cytosol. sn-Glycero-3-phosphocholine glycerophosphohydrolase (EC 3.1.4.2, 3.1.4.46), encoded by 1598_._340_._peg_._1394.
- NADP + Glycerol-3-phosphate ⇌ NADPH + H+ + Glycerone-phosphate in the cytosol. sn-Glycerol-3-phosphate:NADP+ 2-oxidoreductase (EC 1.1.1.94), encoded by 1598_._340_._peg_._1318 or 1598_._340_._peg_._1318.
- NAD + Glycerol-3-phosphate ⇌ NADH + H+ + Glycerone-phosphate in the cytosol. sn-Glycerol-3-phosphate:NAD+ 2-oxidoreductase (EC 1.1.1.8, 1.1.1.94), encoded by 1598_._340_._peg_._1318 or 1598_._340_._peg_._1318.
- Glycerone-phosphate + Acyl-CoA ⇌ CoA + Acylglycerone phosphate in the cytosol. Acyl-CoA:glycerone-phosphate O-acyltransferase (EC 2.3.1.42), encoded by 1598_._340_._peg_._354.
- H2O + Glycerophosphoethanolamine ⇌ H+ + Glycerol-3-phosphate + Aminoethanol in the cytosol. sn-Glycero-3-phosphoethanolamine glycerophosphohydrolase (EC 3.1.4.2, 3.1.4.46), encoded by 1598_._340_._peg_._1394.
- CTP + Glycerol-3-phosphate → PPi + CDPglycerol in the cytosol. CTP:sn-glycerol-3-phosphate cytidylyltransferase (EC 2.7.7.39), no gene assigned.
- Aminoethanol ⇌ NH3 + Acetaldehyde in the cytosol. ethanolamine ammonia-lyase (acetaldehyde-forming) (EC 4.3.1.7), encoded by 1598_._340_._peg_._995.
- ATP + Choline ⇌ ADP + H+ + Phosphocholine in the cytosol. ATP:choline phosphotransferase (EC 2.7.1.32), encoded by 1598_._340_._peg_._1978.
- CTP + Phosphoethanolamine ⇌ PPi + CDPethanolamine in the cytosol. CTP:ethanolamine-phosphate cytidylyltransferase (EC 2.7.7.14), encoded by 1598_._340_._peg_._191.